fatty acid beta-oxidation VI (peroxisome) in an organism or community that the file does not name
Subsystem of Oscillatoria-nigro-viridis (paromita98/RECONSTRUCTION-OF-GENOME-SCALE-METABOLIC-MODEL), a genome-scale metabolic model of an organism or community that the file does not name. It holds 6 reactions.

- 3-Hydroxypropanoyl-CoA ⇌ H2O + Acrylyl-CoA in the cytosol. 3-Hydroxypropionyl-CoA hydro-lyase (EC 4.2.1.116), no gene assigned. KEGG R03045; MetaNetX MNXR100691.
- H+ + O2 + strcoa → H2O2 + (2E)-Octadecenoyl-CoA in the cytosol. acyl-CoA oxidase (octadecanoyl-CoA), peroxisomal (EC 1.3.3.6), no gene assigned.
- O2 + Palmitoyl-CoA → H2O2 + (2E)-Hexadecenoyl-CoA in the cytosol. acyl-CoA oxidase (hexadecanoyl-CoA), peroxisomal (EC 1.3.3.6), no gene assigned.
- O2 + Myristoyl-CoA → H2O2 + (2E)-Tetradecenoyl-CoA in the cytosol. acyl-CoA oxidase (EC 1.3.3.6), no gene assigned.
- O2 + Lauroyl-CoA → H2O2 + (2E)-Dodecenoyl-CoA in the cytosol. acyl-CoA oxidase (dodecanoyl-CoA), peroxisomal (EC 1.3.3.6), no gene assigned.
- O2 + Decanoyl-CoA → H2O2 + (2E)-Decenoyl-CoA in the cytosol. acyl-CoA oxidase (decanoyl-CoA), peroxisomal (EC 1.3.3.6), no gene assigned.